A KEGG organism pathway
Organism: Abiotrophia defectiva (Prokaryotes > Bacteria > Bacilli > Abiotrophia)
Genes are placed on KEGG's reference pathway by orthology. The organism may not use every step.
Only part of this genome's gene assignments is listed here.

## Reaction sequence 1 (genes listed for only part of it)
(1) IMP => Xanthosine 5'-phosphate. IMP + NAD+ + H2O <=> Xanthosine 5'-phosphate + NADH + H+ (R01130, EC 1.1.1.205). Catalysed by IMP dehydrogenase: guaB (FOC79_04000).
(2) Xanthosine 5'-phosphate => GMP. ATP + Xanthosine 5'-phosphate + Ammonia <=> AMP + Diphosphate + GMP (R01230, EC 6.3.5.2). Catalysed by GMP synthase (glutamine-hydrolysing): guaA (FOC79_05020). Alternatively: ATP + Xanthosine 5'-phosphate + L-Glutamine + H2O <=> AMP + Diphosphate + GMP + L-Glutamate (R01231, EC 6.3.5.2). Catalysed by GMP synthase (glutamine-hydrolysing): guaA.
(3) GMP <=> GDP. ATP + GMP <=> ADP + GDP (R00332, EC 2.7.4.8). Catalysed by guanylate kinase: gmk (FOC79_00385).
(4) GDP <=> GTP. Reaction R00330.

## Reaction sequence 2 (genes listed for only part of it)
(1) ADP => dADP. dADP + Thioredoxin disulfide + H2O <=> Thioredoxin + ADP (R02017, EC 1.17.4.1). Catalysed by ribonucleoside-diphosphate reductase alpha chain: nrdE (FOC79_06220); ribonucleoside-diphosphate reductase beta chain: nrdF (FOC79_06225).
(2) dADP <=> dATP. Reaction R01137.
(3) New starting compound: GDP => dGDP. dGDP + Thioredoxin disulfide + H2O <=> GDP + Thioredoxin (R02019, EC 1.17.4.1). Catalysed by ribonucleoside-diphosphate reductase alpha chain: nrdE; ribonucleoside-diphosphate reductase beta chain: nrdF.
(4) dGDP <=> dGTP. Reaction R01857.
(5) New starting compound: CDP => dCDP. dCDP + Thioredoxin disulfide + H2O <=> Thioredoxin + CDP (R02024, EC 1.17.4.1). Catalysed by ribonucleoside-diphosphate reductase alpha chain: nrdE; ribonucleoside-diphosphate reductase beta chain: nrdF.
(6) dCDP <=> dCTP. Reaction R02326.
(7) New starting compound: UDP <=> dUDP. dUDP + Thioredoxin disulfide + H2O <=> Thioredoxin + UDP (R02018, EC 1.17.4.1). Catalysed by ribonucleoside-diphosphate reductase alpha chain: nrdE; ribonucleoside-diphosphate reductase beta chain: nrdF.
(8) dUDP <=> dUTP. Reaction R02331.

## Reaction sequence 3 (genes listed for only part of it)
(1) UDP <=> dUDP. Reaction R02018 (nrdE, nrdF), as in step 7 of reaction sequence 2.
(2) dUDP <=> dUTP. Reaction R02331.
(3) dUTP => dUMP. dUTP + H2O <=> dUMP + Diphosphate (R02100, EC 3.6.1.23). Catalysed by dUTP diphosphatase: FOC79_04200.
(4) dUMP => dTMP. dUMP + 5,10-Methylenetetrahydrofolate <=> Dihydrofolate + dTMP (R02101, EC 2.1.1.45). Catalysed by thymidylate synthase: FOC79_09350.
(5) dTMP => dTDP. ATP + dTMP <=> ADP + dTDP (R02094, EC 2.7.4.9). Catalysed by dTMP kinase: FOC79_03720.
(6) dTDP <=> dTTP. Reaction R02093.

## Reaction sequence 4 (genes listed for only part of it)
(1) AMP => IMP. Reaction R00181.
(2) IMP => Inosine. IMP + H2O <=> Inosine + Orthophosphate (R01126, EC 3.1.3.5). Catalysed by 5'-nucleotidase / UDP-sugar diphosphatase: FOC79_03785.
(3) From the substrate of step 1: AMP => Adenosine. AMP + H2O <=> Adenosine + Orthophosphate (R00183, EC 3.1.3.5). Catalysed by 5'-nucleotidase / UDP-sugar diphosphatase: FOC79_03785.
(4) Adenosine => Inosine. Adenosine + H2O <=> Inosine + Ammonia (R01560, EC 3.5.4.4). Catalysed by purine-nucleoside/S-methyl-5'-thioadenosine phosphorylase / adenosine deaminase: FOC79_01565.
(5) Inosine <=> Hypoxanthine. Inosine + Orthophosphate <=> Hypoxanthine + alpha-D-Ribose 1-phosphate (R01863, EC 2.4.2.1). Catalysed by purine-nucleoside phosphorylase: FOC79_00665; purine-nucleoside phosphorylase: deoD (FOC79_09255); purine-nucleoside/S-methyl-5'-thioadenosine phosphorylase / adenosine deaminase: FOC79_01565.
(6) Hypoxanthine => Xanthine. Reaction R01768 or R01769.
(7) Xanthine => Urate. Reaction R02103 or R02107.

## Reaction sequence 5 (genes listed for only part of it)
(1) IMP => N6-(1,2-Dicarboxyethyl)-AMP. GTP + IMP + L-Aspartate <=> GDP + Orthophosphate + N6-(1,2-Dicarboxyethyl)-AMP (R01135, EC 6.3.4.4). Catalysed by adenylosuccinate synthase: FOC79_03900.
(2) N6-(1,2-Dicarboxyethyl)-AMP => AMP. N6-(1,2-Dicarboxyethyl)-AMP <=> Fumarate + AMP (R01083, EC 4.3.2.2). Catalysed by adenylosuccinate lyase: FOC79_00810.
(3) AMP <=> ADP. ATP + AMP <=> 2 ADP (R00127, EC 2.7.4.3). Catalysed by adenylate kinase: FOC79_03405.
(4) ADP <=> ATP. Reaction R00331.

## Reaction sequence 6 (genes listed for only part of it)
(1) UMP <=> UDP. ATP + UMP <=> ADP + UDP (R00158, EC 2.7.4.22). Catalysed by uridylate kinase: FOC79_08615.
(2) UDP <=> UTP. Reaction R00156.
(3) UTP => CTP. ATP + UTP + Ammonia <=> ADP + Orthophosphate + CTP (R00571, EC 6.3.4.2). Catalysed by CTP synthase: FOC79_04320. Alternatively: ATP + UTP + L-Glutamine + H2O <=> ADP + Orthophosphate + CTP + L-Glutamate (R00573, EC 6.3.4.2). Catalysed by CTP synthase: FOC79_04320.
(4) CTP <=> CDP. Reaction R00570.

## Reaction sequence 7 (genes listed for only part of it)
(1) GMP => Guanosine. GMP + H2O <=> Guanosine + Orthophosphate (R01227, EC 3.1.3.5). Catalysed by 5'-nucleotidase / UDP-sugar diphosphatase: FOC79_03785.
(2) Guanosine <=> Guanine. Guanosine + Orthophosphate <=> Guanine + alpha-D-Ribose 1-phosphate (R02147, EC 2.4.2.1). Catalysed by purine-nucleoside phosphorylase: FOC79_00665; purine-nucleoside phosphorylase: deoD; purine-nucleoside/S-methyl-5'-thioadenosine phosphorylase / adenosine deaminase: FOC79_01565.
(3) Guanine => Xanthine. Reaction R01676.
(4) Xanthine => Urate. Reaction R02103 or R02107.

## Further reactions
- Adenine <=> AMP. AMP + Diphosphate <=> Adenine + 5-Phospho-alpha-D-ribose 1-diphosphate (R00190, EC 2.4.2.7). Catalysed by adenine phosphoribosyltransferase: FOC79_08345.
- Hypoxanthine => IMP. IMP + Diphosphate <=> Hypoxanthine + 5-Phospho-alpha-D-ribose 1-diphosphate (R01132, EC 2.4.2.8). Catalysed by hypoxanthine phosphoribosyltransferase: hpt (FOC79_04570).
- dGTP => Deoxyguanosine. dGTP + H2O <=> Deoxyguanosine + Triphosphate (R01856, EC 3.1.5.1). Catalysed by dGTPase: dgt (FOC79_06880).
- dGMP => Deoxyguanosine. dGMP + H2O <=> Deoxyguanosine + Orthophosphate (R01968, EC 3.1.3.5). Catalysed by 5'-nucleotidase / UDP-sugar diphosphatase: FOC79_03785.
- Deoxyguanosine <=> Guanine. Deoxyguanosine + Orthophosphate <=> Guanine + 2-Deoxy-D-ribose 1-phosphate (R01969, EC 2.4.2.1). Catalysed by purine-nucleoside phosphorylase: FOC79_00665; purine-nucleoside phosphorylase: deoD.
- Guanine => GMP. GMP + Diphosphate <=> Guanine + 5-Phospho-alpha-D-ribose 1-diphosphate (R01229, EC 2.4.2.8). Catalysed by hypoxanthine phosphoribosyltransferase: hpt.
- dGMP <=> dGDP. ATP + dGMP <=> ADP + dGDP (R02090, EC 2.7.4.8). Catalysed by guanylate kinase: gmk.
- Uracil => UMP. UMP + Diphosphate <=> Uracil + 5-Phospho-alpha-D-ribose 1-diphosphate (R00966, EC 2.4.2.9). Catalysed by uracil phosphoribosyltransferase: upp (FOC79_01635); pyrimidine operon attenuation protein / uracil phosphoribosyltransferase: pyrR (FOC79_09450).
- UMP => Uridine. UMP + H2O <=> Uridine + Orthophosphate (R00963, EC 3.1.3.5). Catalysed by 5'-nucleotidase / UDP-sugar diphosphatase: FOC79_03785.
- Uridine => UMP. ATP + Uridine <=> ADP + UMP (R00964, EC 2.7.1.48). Catalysed by uridine kinase: udk (FOC79_00485).
- Uridine => UMP. GTP + Uridine <=> GDP + UMP (R00968, EC 2.7.1.48). Catalysed by uridine kinase: udk.
- Uridine <=> Uracil. Uridine + Orthophosphate <=> Uracil + alpha-D-Ribose 1-phosphate (R01876, EC 2.4.2.2). Catalysed by pyrimidine-nucleoside phosphorylase: FOC79_01750.
- CMP => Cytidine. CMP + H2O <=> Cytidine + Orthophosphate (R00511, EC 3.1.3.5). Catalysed by 5'-nucleotidase / UDP-sugar diphosphatase: FOC79_03785.
- Cytidine => CMP. ATP + Cytidine <=> ADP + CMP (R00513, EC 2.7.1.48). Catalysed by uridine kinase: udk.
- CMP <=> CDP. ATP + CMP <=> ADP + CDP (R00512, EC 2.7.4.25). Catalysed by CMP/dCMP kinase: FOC79_00625.
- Cytidine => CMP. GTP + Cytidine <=> GDP + CMP (R00517, EC 2.7.1.48). Catalysed by uridine kinase: udk.
- Cytidine => Uridine. Cytidine + H2O <=> Uridine + Ammonia (R01878, EC 3.5.4.5). Catalysed by cytidine deaminase: FOC79_07700.
- Cytidine <=> Cytosine. Cytidine + Orthophosphate <=> Cytosine + alpha-D-Ribose 1-phosphate (R02296, EC 2.4.2.2). Catalysed by pyrimidine-nucleoside phosphorylase: FOC79_01750.
- dUMP => dUDP. ATP + dUMP <=> ADP + dUDP (R02098, EC 2.7.4.9). Catalysed by dTMP kinase: FOC79_03720.
- dUMP => Deoxyuridine. dUMP + H2O <=> Deoxyuridine + Orthophosphate (R02102, EC 3.1.3.5). Catalysed by 5'-nucleotidase / UDP-sugar diphosphatase: FOC79_03785.
- Deoxyuridine => dUMP. ATP + Deoxyuridine <=> ADP + dUMP (R02099, EC 2.7.1.21). Catalysed by thymidine kinase: FOC79_01660.
- dCMP => Deoxycytidine. dCMP + H2O <=> Deoxycytidine + Orthophosphate (R01664, EC 3.1.3.5). Catalysed by 5'-nucleotidase / UDP-sugar diphosphatase: FOC79_03785.
- dCMP <=> dCDP. ATP + dCMP <=> ADP + dCDP (R01665, EC 2.7.4.25). Catalysed by CMP/dCMP kinase: FOC79_00625.
- Deoxycytidine => Deoxyuridine. Deoxycytidine + H2O <=> Deoxyuridine + Ammonia (R02485, EC 3.5.4.5). Catalysed by cytidine deaminase: FOC79_07700.
- dTMP => Thymidine. dTMP + H2O <=> Thymidine + Orthophosphate (R01569, EC 3.1.3.5). Catalysed by 5'-nucleotidase / UDP-sugar diphosphatase: FOC79_03785.
- Thymidine => dTMP. ATP + Thymidine <=> ADP + dTMP (R01567, EC 2.7.1.21). Catalysed by thymidine kinase: FOC79_01660.
- Thymidine <=> Thymine. Thymidine + Orthophosphate <=> Thymine + 2-Deoxy-D-ribose 1-phosphate (R01570, EC 2.4.2.2). Catalysed by pyrimidine-nucleoside phosphorylase: FOC79_01750.
- Adenosine <=> Adenine. Adenosine + Orthophosphate <=> Adenine + alpha-D-Ribose 1-phosphate (R01561, EC 2.4.2.1). Catalysed by purine-nucleoside phosphorylase: FOC79_00665; purine-nucleoside phosphorylase: deoD; purine-nucleoside/S-methyl-5'-thioadenosine phosphorylase / adenosine deaminase: FOC79_01565.
- Xanthine => Xanthosine 5'-phosphate. Xanthosine 5'-phosphate + Diphosphate <=> Xanthine + 5-Phospho-alpha-D-ribose 1-diphosphate (R02142, EC 2.4.2.8). Catalysed by hypoxanthine phosphoribosyltransferase: hpt.
- Xanthosine 5'-phosphate => Xanthosine. Xanthosine 5'-phosphate + H2O <=> Xanthosine + Orthophosphate (R02719, EC 3.1.3.5). Catalysed by 5'-nucleotidase / UDP-sugar diphosphatase: FOC79_03785.
- Xanthosine <=> Xanthine. Xanthosine + Orthophosphate <=> Xanthine + alpha-D-Ribose 1-phosphate (R02297, EC 2.4.2.1). Catalysed by purine-nucleoside phosphorylase: FOC79_00665; purine-nucleoside phosphorylase: deoD.
- XTP => Xanthosine 5'-phosphate. XTP + H2O <=> Xanthosine 5'-phosphate + Diphosphate (R02720, EC 3.6.1.66). Catalysed by XTP/dITP diphosphohydrolase: FOC79_00935.
- dITP => 2'-Deoxyinosine 5'-phosphate. dITP + H2O <=> 2'-Deoxyinosine 5'-phosphate + Diphosphate (R03531, EC 3.6.1.66). Catalysed by XTP/dITP diphosphohydrolase: FOC79_00935.
- 2'-Deoxyinosine 5'-phosphate => Deoxyinosine. 2'-Deoxyinosine 5'-phosphate + H2O <=> Deoxyinosine + Orthophosphate (R12958, EC 3.1.3.5). Catalysed by 5'-nucleotidase / UDP-sugar diphosphatase: FOC79_03785.
- Deoxyinosine <=> Hypoxanthine. Deoxyinosine + Orthophosphate <=> Hypoxanthine + 2-Deoxy-D-ribose 1-phosphate (R02748, EC 2.4.2.1). Catalysed by purine-nucleoside phosphorylase: FOC79_00665; purine-nucleoside phosphorylase: deoD.
- dAMP <=> dADP. ATP + dAMP <=> ADP + dADP (R01547, EC 2.7.4.3). Catalysed by adenylate kinase: FOC79_03405.
- dAMP => Deoxyadenosine. dAMP + H2O <=> Deoxyadenosine + Orthophosphate (R02088, EC 3.1.3.5). Catalysed by 5'-nucleotidase / UDP-sugar diphosphatase: FOC79_03785.
- Deoxyadenosine <=> Adenine. Deoxyadenosine + Orthophosphate <=> Adenine + 2-Deoxy-D-ribose 1-phosphate (R02557, EC 2.4.2.1). Catalysed by purine-nucleoside phosphorylase: FOC79_00665; purine-nucleoside phosphorylase: deoD.

Name of this pathway: Nucleotide metabolism - Abiotrophia defectiva
KEGG pathway adc01232
Class: Pathway map
